ST31246_grampos_2022gapclosed (jeremymchacon/comets_protocols): Reactions with no subsystem
Organism: an organism or community that the file does not name
23 reactions and 19 genes.

1. Alcohol dehydrogenase (propanol), EC 1.1.1.202
   NAD+ + 1-Propanol <-> H+ + NADH + Propanal  (cytosol)
   Genes: ST2698409356

2. Arsenate reductase (thioredoxin), EC 1.20.4.4
   Arsenate + Reduced thioredoxin -> Arsenite + H2O + Oxidized thioredoxin  (cytosol)
   Genes: ST2698413647

3. Cysteine transaminase irreversible, EC 2.6.1.3
   L-Glutamate + Mercaptopyruvate -> 2-Oxoglutarate + L-Cysteine  (cytosol)
   Genes: ST2698408141

4. SCYSSL
   2 Reduced glutathione + S-Sulfo-L-cysteine <-> L-Cysteine + Oxidized glutathione + H+ + Sulfite  (cytosol)

5. Biomass reaction
   0.0002165 10-Formyltetrahydrofolate + 0.498716 L-Alanine + 0.0002165 S-Adenosyl-L-methionine + 0.28717 L-Arginine + 0.234029 L-Asparagine + 0.234029 L-Aspartate + 52.5472 ATP + 0.00505328 Calcium + 0.00505328 Chloride + 0.00055921 CoA + 9.70851e-05 Co2+ + 0.129616 CTP + 0.000688333 Cu2+ + 0.0889105 L-Cysteine + 0.0254033 DATP + 0.0262295 DCTP + 0.0262295 DGTP + 0.0254033 DTTP + 0.0002165 FAD + 0.00651927 Fe2+ + 0.00758041 Fe3+ + 0.255489 L-Glutamine + 0.255489 L-Glutamate + 0.59478 Glycine + 0.000970851 Glycerol teichoic acid n45 unlinked unsubstituted + 0.000970851 Glycerol teichoic acid n45 unlinked D ala substituted + 0.000970851 Glycerol teichoic acid n45 unlinked glucose substituted + 0.208826 GTP + 47.1848 H2O + 0.0919765 L-Histidine + 0.28206 L-Isoleucine + 0.189503 Potassium + 0.437399 L-Leucine + 4.85426e-05 Lipoteichoic acid n24 linked glucose substituted + 4.85426e-05 Lipoteichoic acid n24 linked N acetyl D glucosamine + 4.85426e-05 Lipoteichoic acid n24 linked D alanine substituted + 4.85426e-05 Lipoteichoic acid n24 linked unsubstituted + 0.333158 L-Lysine + 0.149206 L-Methionine + 0.00842213 Magnesium + 0.0002165 5,10-Methylenetetrahydrofolate + 0.000670858 Mn2+ + 9.70851e-05 Menaquinol 8 + 0.00177763 NAD+ + 0.00043397 NADP+ + 0.00970851 Peptidoglycan subunit of Bacillus subtilis + 0.179865 L-Phenylalanine + 0.214611 L-Proline + 0.0002165 Pyridoxal 5'-phosphate + 0.0002165 Riboflavin + 0.209502 L-Serine + 0.00421155 Sulfate + 0.0002165 5,6,7,8-Tetrahydrofolate + 0.0002165 Thiamine diphosphate + 0.246292 L-Threonine + 0.0551861 L-Tryptophan + 0.133876 L-Tyrosine + 0.139904 UTP + 0.410827 L-Valine + 0.00033106 Zinc -> 52.3774 ADP + 52.3774 H+ + 52.3732 Phosphate + 0.751345 Diphosphate  (cytosol)

6. Cystathionine b synthase
   L-Homocysteine + L-Serine -> H2O + L Cystathionine  (cytosol)
   Genes: ST2698415610

7. Cystathionine g lyase
   H2O + L Cystathionine -> 2-Oxobutanoate + L-Cysteine + Ammonium  (cytosol)

8. 3 hydroxyacyl CoA dehydratase  3 hydroxydodecanoyl CoA
   (S)-3-Hydroxydodecanoyl-CoA <-> H2O + Trans Dodec 2 enoyl CoA  (cytosol)
   Genes: G_ST2698408877 or ST2698409332

9. NAD(P)H-flavin oxidoreductase, EC 1.5.1.39
   Reduced FMN + NADP+ -> FMN + H+ + NADPH  (cytosol)
   Genes: ST2698415644

10. 3 hydroxyacyl CoA dehydrogenase  acetoacetyl CoA
   Acetoacetyl-CoA + H+ + NADH <-> NAD+ + S 3 Hydroxybutyryl CoA  (cytosol)
   Genes: ST2698409584

11. 3 hydroxyacyl CoA dehydratase  3 hydroxybutanoyl CoA
   S 3 Hydroxybutyryl CoA <-> Crotonoyl-CoA + H2O  (cytosol)
   Genes: G_ST2698408877 or ST2698409332

12. Acetohydroxy acid isomeroreductase, EC 1.1.1.86
   (S)-2-Acetolactate + H+ + NADPH -> (R)-2,3-Dihydroxy-3-methylbutanoate + NADP+  (cytosol)
   Genes: ST2698410417

13. 3-ketoacyl-CoA thiolase, EC 2.3.1.9
   3-Oxohexanoyl-CoA + CoA -> Acetyl-CoA + Butanoyl-CoA  (cytosol)
   Genes: G_ST2698411509 or ST2698414477 or ST2698415289

14. Hydroxymethylglutaryl CoA synthase (ir), EC 2.3.3.10
   Acetoacetyl-CoA + Acetyl-CoA + H2O -> CoA + H+ + Hydroxymethylglutaryl CoA C27H39N7O20P3S  (cytosol)
   Genes: ST2698408844

15. 3-ketoacyl-CoA thiolase, EC 2.3.1.9
   3-Oxooctanoyl-CoA + CoA -> Acetyl-CoA + Hexanoyl-CoA (n-C6:0CoA)  (cytosol)
   Genes: G_ST2698411509 or ST2698414477 or ST2698415289

16. 3-ketoacyl-CoA thiolase, EC 2.3.1.9
   3-Oxodecanoyl-CoA + CoA -> Acetyl-CoA + Octanoyl-CoA (n-C8:0CoA)  (cytosol)
   Genes: G_ST2698411509 or ST2698414477 or ST2698415289

17. 3-ketoacyl-CoA thiolase, EC 2.3.1.9
   3-Oxododecanoyl-CoA + CoA -> Acetyl-CoA + Decanoyl-CoA (n-C10:0CoA)  (cytosol)
   Genes: G_ST2698411509 or ST2698414477 or ST2698415289

18. 3-ketoacyl-CoA thiolase, EC 2.3.1.9
   3-Oxotetradecanoyl-CoA + CoA -> Acetyl-CoA + Dodecanoyl-CoA (n-C12:0CoA)  (cytosol)
   Genes: G_ST2698411509 or ST2698414477 or ST2698415289

19. 3-ketoacyl-CoA thiolase, EC 2.3.1.9
   3-Oxohexadecanoyl-CoA + CoA -> Acetyl-CoA + Tetradecanoyl-CoA (n-C14:0CoA)  (cytosol)
   Genes: G_ST2698411509 or ST2698414477 or ST2698415289

20. NADH oxidase, EC 1.6.3.3
   H+ + NADH + O2 -> Hydrogen peroxide + NAD+  (cytosol)
   Genes: G_ST2698409311 and ST2698412518

21. Phosphoglycerate kinase
   3-Phospho-D-glyceroyl phosphate + ADP <-> 3-Phospho-D-glycerate + ATP  (cytosol)
   Genes: ST2698414576

22. Phosphoglycerate mutase, EC 5.4.2.12
   3-Phospho-D-glycerate <-> D-Glycerate 2-phosphate  (cytosol)
   Genes: G_ST2698410129 or ST2698413703

23. PPGKr, EC 3.1.3.9
   D-Glucose 6-phosphate + H2O -> D-Glucose + Phosphate  (cytosol)
   Genes: ST2698410961